A KEGG organism pathway
Organism: Leucobacter triazinivorans (Prokaryotes > Bacteria > Actinomycetota > Leucobacter)
Derived from the reference map by orthology, which does not show that the pathway is active here.

Reactions:
  Sulfite => Hydrogen sulfide. Hydrogen sulfide + 3 NADP+ + 3 H2O <=> Sulfite + 3 NADPH + 3 H+ (R00858, EC 1.8.1.2). Catalysed by sulfite reductase (NADPH) flavoprotein alpha-component: EVS81_04940.
  Hydrogen sulfide => L-Cysteine. O-Acetyl-L-serine + Hydrogen sulfide <=> L-Cysteine + Acetate (R00897, EC 2.5.1.47). Catalysed by cysteine synthase: cysK (EVS81_13080).

This pathway is Sulfur cycle - Leucobacter triazinivorans.
KEGG pathway ltr01320
Class: Pathway map

Sulfur is one of the six most common chemical elements CHNOPS that constitute living organisms. This map shows a biogeochemical cycle of sulfur compounds and how different microorganisms are responsible for chemical transformations under different environments including atmospheric, hydrospheric and lithospheric environments. Details of chemical reactions and responsible enzymes are shown in map00920 for Sulfur metabolism. Here chemical transformations are represented by KEGG modules, including sulfur reduction from elemental sulfur to hydrogen sulfide by sulfur-reducing bacteria and archaea, sulfide oxidation from hydrogen sulfide to elemental sulfur by sulfur-oxidizing phototrophs, sulfur oxidataion from thiosulfate to sulfate by sulfur-oxidizing chemotrophs, dissimilatory sulfate reduction by sulfate-reducing bacteria and archaea, and assimilatory sulfate reduction by both prokaryotes and eukaryotes excluding animals.

Modules complete in this genome:
  Cysteine biosynthesis, serine => cysteine (M00021)
